Histidine metabolism in Subdoligranulum variabile DSM 15176
Subsystem of Subdoligranulum_variabile_DSM_15176_fna_assembly_RAST_fbamodel_SEED_model (hzauzqy/Exogenous-Nutrients), a genome-scale metabolic model of Subdoligranulum variabile DSM 15176. It holds 11 reactions and 12 genes.
The model file names no subsystems; reactions are grouped by the subsystem or pathway that their identifiers have in BiGG, VMH, KEGG or MetaCyc, so a group may be only a fragment of its pathway.

- 2-Oxoglutarate + L-histidinol-phosphate ⇌ L-Glutamate + imidazole acetol-phosphate in the cytosol_0. 5-Amino-2-oxopentanoate:2-oxoglutarate aminotransferase (EC 2.6.1.9), encoded by COBRAProtein177 [Subdoligranulum_variabile_DSM_15176.fna_assembly.RAST.CDS.1454].
- PRPP + ATP → PPi + H+ + Phosphoribosyl-ATP in the cytosol_0. 1 5 phospho D ribosyl ATP diphosphate phospho alpha D ribosyl transferase (EC 2.4.2.17), encoded by COBRAProtein252 [Subdoligranulum_variabile_DSM_15176.fna_assembly.RAST.CDS.1452].
- H2O + Phosphoribosyl-ATP → PPi + 2 H+ + Phosphoribosyl-AMP in the cytosol_0. Phosphoribosyl-ATP pyrophosphohydrolase (EC 3.6.1.31), encoded by COBRAProtein113 [Subdoligranulum_variabile_DSM_15176.fna_assembly.RAST.CDS.1458].
- H2O + Phosphoribosyl-AMP ⇌ phosphoribosylformiminoaicar-phosphate in the cytosol_0. 1-(5-phospho-D-ribosyl)-AMP 1,6-hydrolase (EC 3.5.4.19), encoded by COBRAProtein113 [Subdoligranulum_variabile_DSM_15176.fna_assembly.RAST.CDS.1458].
- H+ + phosphoribosylformiminoaicar-phosphate ⇌ phosphoribulosylformimino-AICAR-phosphate in the cytosol_0. N 5 Phospho D ribosylformimino 5 amino 1 5 phospho D ribosyl 4 imidazolecarboxamide ketol isomerase (EC 5.3.1.16), encoded by COBRAProtein343 [Subdoligranulum_variabile_DSM_15176.fna_assembly.RAST.CDS.1456].
- L-Glutamine + phosphoribulosylformimino-AICAR-phosphate → 2 H+ + L-Glutamate + AICAR + D-erythro-imidazol-glycerol-phosphate in the cytosol_0. Imidazole-glycerol-3-phosphate synthase (EC 2.4.2.-, 4.1.3.-, 4.3.2.10), encoded by COBRAProtein471 [Subdoligranulum_variabile_DSM_15176.fna_assembly.RAST.CDS.2928] or COBRAProtein469 [Subdoligranulum_variabile_DSM_15176.fna_assembly.RAST.CDS.1457] or COBRAProtein470 [Subdoligranulum_variabile_DSM_15176.fna_assembly.RAST.CDS.2927] or COBRAProtein468 [Subdoligranulum_variabile_DSM_15176.fna_assembly.RAST.CDS.1455].
- D-erythro-imidazol-glycerol-phosphate → H2O + imidazole acetol-phosphate in the cytosol_0. D-erythro-1-(Imidazol-4-yl)glycerol 3-phosphate hydro-lyase (EC 4.2.1.19), encoded by COBRAProtein610 [Subdoligranulum_variabile_DSM_15176.fna_assembly.RAST.CDS.949].
- H2O + L-histidinol-phosphate → Phosphate + L-Histidinol in the cytosol_0. L-Histidinol-phosphate phosphohydrolase (EC 3.1.3.15), encoded by COBRAProtein273 [Subdoligranulum_variabile_DSM_15176.fna_assembly.RAST.CDS.1459].
- NAD + L-Histidinol ⇌ H+ + NADH + L-Histidinal in the cytosol_0. L-Histidinol:NAD+ oxidoreductase (EC 1.1.1.23), encoded by COBRAProtein290 [Subdoligranulum_variabile_DSM_15176.fna_assembly.RAST.CDS.1453].
- H2O + NAD + L-Histidinal → 2 H+ + NADH + L-Histidine in the cytosol_0. L-Histidinal:NAD+ oxidoreductase (EC 1.1.1.23), encoded by COBRAProtein290 [Subdoligranulum_variabile_DSM_15176.fna_assembly.RAST.CDS.1453].
- H2O + NAD + Imidazole acetaldehyde → 2 H+ + NADH + 4-Imidazoleacetate in the cytosol_0. Imidazole acetaldehyde:NAD+ oxidoreductase (EC 1.2.1.3), encoded by COBRAProtein18 [Subdoligranulum_variabile_DSM_15176.fna_assembly.RAST.CDS.3125].

Genes: COBRAProtein177, COBRAProtein252, COBRAProtein273, COBRAProtein290, COBRAProtein113, COBRAProtein343, COBRAProtein471, COBRAProtein469, COBRAProtein470, COBRAProtein468, COBRAProtein18, COBRAProtein610